Arginine and proline metabolism in Actinomyces urogenitalis DSM 15434
Subsystem of EMBL GEMs Actinomyces urogenitalis DSM 15434, a genome-scale metabolic model of Actinomyces urogenitalis DSM 15434. It holds 18 reactions and 15 genes.
The model file names no subsystems; reactions are grouped by the subsystem or pathway that their identifiers have in BiGG, VMH, KEGG or MetaCyc, so a group may be only a fragment of its pathway.

1. Acetylornithine deacetylase, EC 3.5.1.16
   N2-Acetyl-L-ornithine + H2O => Acetate + Ornithine  (cytosol)

2. Ornithine carbamoyltransferase, EC 2.1.3.3
   Carbamoyl phosphate + Ornithine <=> L-Citrulline + H+ + Phosphate  (cytosol)
   Genes: argF [WP_034236865_1]

3. Argininosuccinate synthase, EC 6.3.4.5
   L-Aspartate + ATP + L-Citrulline => AMP + N(omega)-(L-Arginino)succinate + H+ + Diphosphate  (cytosol)
   Genes: WP_006548829.1

4. Argininosuccinate lyase, EC 4.3.2.1
   N(omega)-(L-Arginino)succinate <=> L-Arginine + Fumarate  (cytosol)
   Genes: WP_006548831.1

5. Ornithine cyclodeaminase, EC 4.3.1.12
   Ornithine => Ammonium + L-Proline  (cytosol)
   Genes: WP_006548665.1

6. Proline dehydrogenase, EC 1.5.99.8
   Flavin adenine dinucleotide oxidized + L-Proline => 1-Pyrroline-5-carboxylate + Flavin adenine dinucleotide reduced + H+  (cytosol)
   Genes: WP_040319921.1

7. 1-pyrroline-5-carboxylate dehydrogenase, EC 1.5.1.12
   1-Pyrroline-5-carboxylate + 2 H2O + Nicotinamide adenine dinucleotide => L-Glutamate + H+ + Nicotinamide adenine dinucleotide - reduced  (cytosol)
   Genes: WP_040319921.1

8. N-acetylglutamate synthase, EC 2.3.1.1
   Acetyl-CoA + L-Glutamate => N-Acetyl-L-glutamate + Coenzyme A + H+  (cytosol)
   Genes: CYJ26_RS06135 [WP_006548293_1] or WP_006548825.1

9. Acetylglutamate kinase, EC 2.7.2.8
   N-Acetyl-L-glutamate + ATP => N-Acetyl-L-glutamyl 5-phosphate + ADP  (cytosol)
   Genes: WP_006548826.1

10. N-acetyl-g-glutamyl-phosphate reductase, EC 1.2.1.38
   N-Acetyl-L-glutamate 5-semialdehyde + Nicotinamide adenine dinucleotide phosphate + Phosphate <=> N-Acetyl-L-glutamyl 5-phosphate + H+ + Nicotinamide adenine dinucleotide phosphate - reduced  (cytosol)
   Genes: WP_006548824.1

11. Acetylornithine transaminase, EC 2.6.1.11
   N2-Acetyl-L-ornithine + 2-Oxoglutarate <=> N-Acetyl-L-glutamate 5-semialdehyde + L-Glutamate  (cytosol)
   Genes: WP_006548827.1

12. Glutamate 5-kinase, EC 2.7.2.11
   ATP + L-Glutamate => ADP + L-Glutamate 5-phosphate  (cytosol)
   Genes: WP_006549484.1

13. Glutamate-5-semialdehyde dehydrogenase, EC 1.2.1.41
   L-Glutamate 5-phosphate + H+ + Nicotinamide adenine dinucleotide phosphate - reduced => L-Glutamate 5-semialdehyde + Nicotinamide adenine dinucleotide phosphate + Phosphate  (cytosol)
   Genes: WP_006549486.1

14. L-glutamate 5-semialdehyde dehydratase (spontaneous)
   L-Glutamate 5-semialdehyde => 1-Pyrroline-5-carboxylate + H+ + H2O  (cytosol)
   Genes: none (spontaneous)

15. Pyrroline-5-carboxylate reductase, EC 1.5.1.2
   1-Pyrroline-5-carboxylate + 2 H+ + Nicotinamide adenine dinucleotide phosphate - reduced => Nicotinamide adenine dinucleotide phosphate + L-Proline  (cytosol)
   Genes: proC [WP_006548664_1]

16. Pyrroline-5-carboxylate reductase(nadh), EC 1.5.99.8
   1-Pyrroline-5-carboxylate + 2 H+ + Nicotinamide adenine dinucleotide - reduced => Nicotinamide adenine dinucleotide + L-Proline  (cytosol)
   Genes: proC [WP_006548664_1]

17. Glutamate 5 semialdehyde dehydrogenase, EC 1.2.1.41
   L-Glutamate 5-phosphate + H+ + Nicotinamide adenine dinucleotide - reduced => L-Glutamate 5-semialdehyde + Nicotinamide adenine dinucleotide + Phosphate  (cytosol)
   Genes: WP_006549486.1

18. Carbamoyl-phosphate synthase (glutamine-hydrolysing), EC 6.3.5.5
   2 ATP + L-Glutamine + H2O + Bicarbonate => 2 ADP + Carbamoyl phosphate + L-Glutamate + 2 H+ + Phosphate  (cytosol)
   Genes: carB [WP_006549770_1] or carA [WP_006549771_1]